faecalibacterium_taiwanense (brovolia/bacmodel): methyl ketone biosynthesis (engineered)
Organism: Faecalibacterium taiwanense
37 reactions and 3 genes.

reaction | equation | compartment | EC | gene rule | PMID
rxn01451_c0: (S)-3-Hydroxybutanoyl-CoA:NAD+ oxidoreductase | NAD + (S)-3-Hydroxybutyryl-CoA <-> H+ + NADH + Acetoacetyl-CoA | cytosol | 1.1.1.35 | scaffold2_size492260_288 | -
rxn02181_c0: 3-Hydroxypropionyl-CoA hydro-lyase | 3-Hydroxypropanoyl-CoA <-> H2O + Acrylyl-CoA | cytosol | 4.2.1.116 | - | -
rxn02911_c0: (S)-3-Hydroxydodecanoyl-CoA hydro-lyase | (S)-3-Hydroxydodecanoyl-CoA <-> H2O + (2E)-Dodecenoyl-CoA | cytosol | 4.2.1.74 | - | -
rxn02934_c0: (2S,3S)-3-Hydroxy-2-methylbutanoyl-CoA hydro-liase | 2-methyl-3-hydroxy-butyryl-CoA <-> H2O + Tiglyl-CoA | cytosol | 4.2.1.150 | - | -
rxn02949_c0: (S)-3-Hydroxyisobutyryl-CoA hydro-lyase | H2O + Methacrylyl-CoA <-> (S)-3-Hydroxyisobutyryl-CoA | cytosol | 4.2.1.150 | - | -
rxn03239_c0: (S)-3-Hydroxyhexadecanoyl-CoA:NAD+ oxidoreductase | NAD + (S)-3-Hydroxyhexadecanoyl-CoA <-> H+ + NADH + 3-Oxopalmitoyl-CoA | cytosol | 1.1.1.35 | scaffold2_size492260_288 | -
rxn03240_c0: (S)-3-Hydroxyhexadecanoyl-CoA hydro-lyase | (S)-3-Hydroxyhexadecanoyl-CoA <-> H2O + (2E)-Hexadecenoyl-CoA | cytosol | 4.2.1.74 | - | -
rxn03242_c0: (S)-3-Hydroxydodecanoyl-CoA:NAD+ oxidoreductase | NAD + (S)-3-Hydroxydodecanoyl-CoA <-> H+ + NADH + 3-Oxododecanoyl-CoA | cytosol | 1.1.1.35 | scaffold2_size492260_288 | -
rxn03244_c0: (S)-Hydroxydecanoyl-CoA:NAD+ oxidoreductase | NAD + (S)-Hydroxydecanoyl-CoA <-> H+ + NADH + 3-Oxodecanoyl-CoA | cytosol | 1.1.1.35 | scaffold2_size492260_288 | -
rxn03245_c0: (S)-Hydroxydecanoyl-CoA hydro-lyase | (S)-Hydroxydecanoyl-CoA <-> H2O + (2E)-Decenoyl-CoA | cytosol | 4.2.1.74 | - | -
rxn03246_c0: (S)-Hydroxyoctanoyl-CoA:NAD+ oxidoreductase | NAD + (S)-Hydroxyoctanoyl-CoA <-> H+ + NADH + 3-Oxooctanoyl-CoA | cytosol | 1.1.1.35 | scaffold2_size492260_288 | -
rxn03247_c0: (S)-Hydroxyoctanoyl-CoA hydro-lyase | (S)-Hydroxyoctanoyl-CoA <-> H2O + (2E)-Octenoyl-CoA | cytosol | 4.2.1.74 | - | -
rxn03249_c0: (S)-Hydroxyhexanoyl-CoA:NAD+ oxidoreductase | NAD + (S)-Hydroxyhexanoyl-CoA <-> H+ + NADH + 3-Oxohexanoyl-CoA | cytosol | 1.1.1.35 | scaffold2_size492260_288 | -
rxn03250_c0: (S)-Hydroxyhexanoyl-CoA hydro-lyase | (S)-Hydroxyhexanoyl-CoA <-> H2O + (2E)-Hexenoyl-CoA | cytosol | 4.2.1.74 | - | -
rxn03287_c0: 3alpha,7alpha,24-trihydroxy-5beta-cholestanoyl-CoA:NAD+ oxidoreductase | NAD + 3alpha,7alpha,24-Trihydroxy-5beta-cholestanoyl-CoA <-> H+ + NADH + 3alpha,7alpha-Dihydroxy-5beta-24-oxocholestanoyl-CoA | cytosol | 1.1.1.35 | scaffold2_size492260_288 | -
rxn03289_c0: 3alpha,7alpha,12alpha,24-tetrahydroxy-5beta-cholestanoyl-CoA:NAD+ oxidoreductase | NAD + 3alpha,7alpha,12alpha,24-Tetrahydroxy-5beta-cholestanoyl-CoA <-> H+ + NADH + 3alpha,7alpha,12alpha-Trihydroxy-5beta-24-oxocholestanoyl-CoA | cytosol | 1.1.1.35 | scaffold2_size492260_288 | -
rxn15495_c0: 3alpha,7alpha,12alpha,24-tetrahydroxy-5beta-cholestanoyl-CoA:NAD+ oxidoreductase | NAD + (24R,25R)-3alpha,7alpha,12alpha,24-Tetrahydroxy-5beta-cholestan-26- oyl-CoA <-> H+ + NADH + 3alpha,7alpha,12alpha-Trihydroxy-5beta-24-oxocholestanoyl-CoA | cytosol | 1.1.1.35 | scaffold2_size492260_288 | -
rxn03860_c0: (3S)-3-Hydroxyacyl-CoA:NAD+ oxidoreductase | NAD + (Hydroxymethylphenyl)succinyl-CoA <-> H+ + NADH + Benzoylsuccinyl-CoA | cytosol | 1.1.1.35 | scaffold2_size492260_288 | -
rxn04750_c0: (S)-3-hydroxyacyl-CoA:NAD+ oxidoreductase | H+ + NADH + 3-Oxoadipyl-CoA -> NAD + (3S)-3-Hydroxyadipyl-CoA | cytosol | 1.1.1.35 | scaffold2_size492260_288 | -
rxn06037_c0: (3S)-3-Hydroxyacyl-CoA:NAD+ oxidoreductase | NAD + (S)-3-Hydroxyacyl-CoA <-> H+ + NADH + 3-Oxoacyl-CoA | cytosol | 1.1.1.35 | scaffold2_size492260_288 | -
rxn06216_c0: (3S)-3-Hydroxyacyl-CoA hydro-lyase | (S)-3-Hydroxyacyl-CoA <-> H2O + trans-2-Enoyl-CoA | cytosol | 4.2.1.74 | - | -
rxn06777_c0: (S)-3-Hydroxytetradecanoyl-CoA:NAD+ oxidoreductase | H+ + NADH + 3-Oxotetradecanoyl-CoA -> NAD + (S)-3-Hydroxytetradecanoyl-CoA | cytosol | 1.1.1.35 | scaffold2_size492260_288 | -
rxn03241_c0: (S)-3-Hydroxytetradecanoyl-CoA hydro-lyase | (S)-3-Hydroxytetradecanoyl-CoA <-> H2O + (2E)-Tetradecenoyl-CoA | cytosol | 4.2.1.74 | - | -
rxn07679_c0: rxn07679 | 3-Hydroxy-OPC8-CoA <-> H2O + trans-2-Enoyl-OPC8-CoA | cytosol | 4.2.1.74 | - | -
rxn07680_c0: rxn07680 | NAD + 3-Hydroxy-OPC8-CoA <-> H+ + NADH + 3-Oxo-OPC8-CoA | cytosol | 1.1.1.35 | scaffold2_size492260_288 | -
rxn07683_c0: rxn07683 | 3-Hydroxy-OPC6-CoA <-> H2O + trans-2-Enoyl-OPC6-CoA | cytosol | 4.2.1.74 | - | -
rxn07684_c0: rxn07684 | NAD + 3-Hydroxy-OPC6-CoA <-> H+ + NADH + 3-Oxo-OPC6-CoA | cytosol | 1.1.1.35 | scaffold2_size492260_288 | -
rxn07687_c0: rxn07687 | 3-Hydroxy-OPC4-CoA <-> H2O + trans-2-Enoyl-OPC4-CoA | cytosol | 4.2.1.74 | - | -
rxn07688_c0: rxn07688 | NAD + 3-Hydroxy-OPC4-CoA <-> H+ + NADH + 3-Oxo-OPC4-CoA | cytosol | 1.1.1.35 | scaffold2_size492260_288 | -
rxn07883_c0: 3-hydroxy-5-methylhex-4-enoyl-CoA:NAD+ oxidoreductase | NAD + 3-Hydroxy-5-methylhex-4-enoyl-CoA <-> H+ + NADH + 5-Methyl-3-oxo-4-hexenoyl-CoA | cytosol | 1.1.1.35 | scaffold2_size492260_288 | -
rxn08700_c0: 3-hydroxyacyl-CoA dehydrogenase (3-oxooctadecanoyl-CoA) | NAD + (S)-3-Hydroxyoctadecanoyl-CoA -> H+ + NADH + 3-Oxostearoyl-CoA | cytosol | 1.1.1.35 | scaffold2_size492260_288 | -
rxn09475_c0: acyl-CoA oxidase (octadecanoyl-CoA), peroxisomal | H+ + O2 + strcoa -> H2O2 + (2E)-Octadecenoyl-CoA | cytosol | 1.3.3.6 | scaffold2_size492260_161 or scaffold6_size222276_116 | -
rxn09476_c0: acyl-CoA oxidase (hexadecanoyl-CoA), peroxisomal | O2 + Palmitoyl-CoA -> H2O2 + (2E)-Hexadecenoyl-CoA | cytosol | 1.3.3.6 | scaffold2_size492260_161 or scaffold6_size222276_116 | -
rxn09477_c0: acyl-CoA oxidase | O2 + Myristoyl-CoA -> H2O2 + (2E)-Tetradecenoyl-CoA | cytosol | 1.3.3.6 | scaffold2_size492260_161 or scaffold6_size222276_116 | -
rxn09478_c0: acyl-CoA oxidase (dodecanoyl-CoA), peroxisomal | O2 + Lauroyl-CoA -> H2O2 + (2E)-Dodecenoyl-CoA | cytosol | 1.3.3.6 | scaffold2_size492260_161 or scaffold6_size222276_116 | -
rxn09479_c0: acyl-CoA oxidase (decanoyl-CoA), peroxisomal | O2 + Decanoyl-CoA -> H2O2 + (2E)-Decenoyl-CoA | cytosol | 1.3.3.6 | scaffold2_size492260_161 or scaffold6_size222276_116 | -
rxn15510_c0: 3-Hydroxy-2-methylpropanoate:NAD+ oxidoreductase | NAD + (2R)-3-hydroxy-2-methylpropanoate <-> H+ + NADH + (2S)-2-methyl-3-oxopropanoate | cytosol | 1.1.1.35 | scaffold2_size492260_288 | -

Genes: scaffold2_size492260_288, scaffold2_size492260_161, scaffold6_size222276_116